One subsystem of dec_sp_cf (Porthmeus/MeMoMe), a genome-scale metabolic model of an organism or community that the file does not name: 12 reactions.

reaction | equation | compartment | EC | gene rule | PMID
D-Glucose-6-phosphate ketol-isomerase | D-glucose-6-phosphate <-> D-fructose-6-phosphate | cytosol | 5.3.1.9 | - | -
ATP:D-fructose-6-phosphate 1-phosphotransferase | D-fructose-6-phosphate + ATP -> D-fructose-1,6-bisphosphate + ADP + H+ | cytosol | 2.7.1.11 | - | -
D-Fructose-1,6-bisphosphate D-glyceraldehyde-3-phosphate-lyase | D-fructose-1,6-bisphosphate <-> Glycerone-phosphate + Glyceraldehyde3-phosphate | cytosol | 4.1.2.13 | - | -
D-Fructose 1-phosphate D-glyceraldehyde-3-phosphate-lyase | D-fructose-1-phosphate <-> Glycerone-phosphate + D-Glyceraldehyde | cytosol | 4.1.2.13 | - | -
D-Glyceraldehyde-3-phosphate ketol-isomerase | Glyceraldehyde3-phosphate <-> Glycerone-phosphate | cytosol | 5.3.1.1 | - | -
D-Glyceraldehyde:NAD+ oxidoreductase | H2O + D-Glyceraldehyde + NAD -> 2 H+ + NADH + Glycerate | cytosol | 1.2.1.3 | - | -
D-Glyceraldehyde-3-phosphate:NAD+ oxidoreductase(phosphorylating) | Phosphate + Glyceraldehyde3-phosphate + NAD <-> NADH + 1,3-Bisphospho-D-glycerate + H+ | cytosol | 1.2.1.12, 1.2.1.59 | - | -
D-Glyceraldehyde-3-phosphate:NADP+ oxidoreductase(phosphorylating) | H+ + NADPH + 1,3-Bisphospho-D-glycerate <-> Phosphate + NADP + Glyceraldehyde3-phosphate | cytosol | 1.2.1.13, 1.2.1.59 | - | - Closed in the default model.
ATP:3-phospho-D-glycerate 1-phosphotransferase | 3-Phosphoglycerate + ATP <-> 1,3-Bisphospho-D-glycerate + ADP | cytosol | 2.7.2.3 | - | -
2-Phospho-D-glycerate 2,3-phosphomutase | 2-Phospho-D-glycerate <-> 3-Phosphoglycerate | cytosol | 5.4.2.1, 5.4.2.11, 5.4.2.12 | - | -
2-Phospho-D-glycerate hydro-lyase | 2-Phospho-D-glycerate <-> H2O + Phosphoenolpyruvate | cytosol | 4.2.1.11 | - | -
ATP:pyruvate O2-phosphotransferase | Pyruvate + ATP <-> Phosphoenolpyruvate + ADP + H+ | cytosol | 2.7.1.40 | - | - Closed in the default model.

Subsystem: (01) Glycolysis / Gluconeogenesis